28133.90 (emmamglass/PATHGENN): Citrate cycle (TCA cycle)
Organism: Prevotella nigrescens
5 reactions and 14 genes.
The model file names no subsystems; reactions are grouped by the subsystem or pathway that their identifiers have in BiGG, VMH, KEGG or MetaCyc, so a group may be only a fragment of its pathway.
Gene identifiers with a prefix, such as ock:EXM22_15195, appear to be sequence matches in KEGG and can belong to other species.

1. Pyruvic Carboxylase, EC 6.4.1.1
   H2CO3 + ATP + Pyruvate -> Oxaloacetate + ADP + Phosphate + H+  (cytosol)
   Genes: ock:EXM22_15195 or pit:PIN17_A1140

2. Malate Dehydrogenase (Nad), EC 1.1.1.299, 1.1.1.37
   NAD + L-Malate <-> NADH + Oxaloacetate + H+  (cytosol)
   Genes: pit:PIN17_A0937

3. Complex_II, EC 1.3.5.1
   Succinate + Q <-> QH2 + Fumarate  (cytosol)
   Genes: pro:HMPREF0669_00938 or tped:TPE_2237 or pit:PIN17_A0522 or caba:SBC2_75270 or peo:AS203_11950 or ful:C4N20_05175

4. Fumarate Hydratase, EC 4.2.1.2
   L-Malate <-> H2O + Fumarate  (cytosol)
   Genes: pit:PIN17_0471 or pit:PIN17_0472 or pit:PIN17_A1885

5. Succinate Thiokinase, EC 6.2.1.5
   ATP + CoA + Succinate <-> ADP + Phosphate + Succinyl-CoA  (cytosol)
   Genes: pit:PIN17_A0725 or pit:PIN17_A0726